One subsystem of allOutput (diCenzo-GC/Rhizobium_review_article), a genome-scale metabolic model of an organism or community that the file does not name: 3 reactions and 5 genes.
The model file names no subsystems; reactions are grouped by the subsystem or pathway that their identifiers have in BiGG, VMH, KEGG or MetaCyc, so a group may be only a fragment of its pathway.

1. Acetoacetyl-CoA reductase, EC 1.1.1.36
   NADP + (R)-3-Hydroxybutanoyl-CoA <-> NADPH + H+ + Acetoacetyl-CoA  (cytosol)
   Genes: smc03878
   Note: PROTEIN_ASSOCIATION:PhbB;KEGG_RID:R01977;PROTEIN_CLASS:1.1.1.36;SUPPORT_LEVEL:Experimental;REFERENCES:Aneja et al 2004

2. Glycolaldehyde oxidoreductase, EC 1.2.1.21
   H2O + NAD + Glycolaldehyde -> NADH + 2 H+ + Glycolate  (cytosol)
   Genes: UnknownC
   Note: PROTEIN_ASSOCIATION:UnknownC;KEGG_RID:R01333;PROTEIN_CLASS:1.2.1.21;SUPPORT_LEVEL:;REFERENCES:;This reaction was added to remove the glycolaldehyde product of the rxn02504 reaction.  An anzyme performing this reaction in S. meliloti has not been identified to our knowledge.

3. Catalase, EC 1.11.1.21, 1.11.1.6
   2 H2O2 -> 2 H2O + O2  (cytosol)
   Genes: smb20007 or sma2379 or smc00819
   Note: PROTEIN_ASSOCIATION:(KatC or KatB or KatA);KEGG_RID:R00009;PROTEIN_CLASS:1.11.1.6;SUPPORT_LEVEL:Experimental but incomplete;REFERENCES:Ardissone et al 2004;While experimental evidence has shown all of these proteins to have catalase activity, it has not been demonstrated that these are the only catalases in the proteome.

Genes: smc03878, UnknownC, smb20007, sma2379, smc00819

Subsystem: Glyoxylate and dicarboxylate metabolism